One subsystem of AGORA2 Proteus mirabilis C05028, a genome-scale metabolic model of Proteus mirabilis C05028, version 2.01: 11 reactions and 18 genes.
Reactions are grouped by the subsystem they have in other AGORA2 strains.

1. arabinose-5-phosphate isomerase, EC 5.3.1.13
   D-ribulose 5-phosphate(2-) <=> D-Arabinose 5-phosphate  (cytoplasm)
   Genes: D491_RS0106990 or D491_RS0100830

2. 2-dehydro-3-deoxygluconokinase, EC 2.7.1.178, 2.7.1.45
   2-Dehydro-3-deoxy-D-gluconate + ATP => 2-Dehydro-3-deoxy-D-gluconate 6-phosphate + ADP + H+  (cytoplasm)
   Genes: D491_RS0100765

3. 2-deoxy-D-gluconate 3-dehydrogenase
   2-Dehydro-3-deoxy-D-gluconate + NAD+ <=> 2,5-Diketo-3-deoxy-D-gluconate + H+ + NADH  (cytoplasm)
   Genes: WP_017627908.1 or D491_RS0100835

4. 2-deoxy-D-gluconate 3-dehydrogenase
   2-Deoxy-D-gluconate + NAD+ <=> 3-Dehydro-2-deoxy-D-gluconate + H+ + NADH  (cytoplasm)
   Genes: D491_RS0100835 or WP_017627908.1

5. D ribose aldose ketose isomerase
   D-ribose <=> D-ribulose  (cytoplasm)
   Genes: D491_RS0104680

6. L-Galactono-1,4-lactone:oxygen 3-oxidoreductase
   L-Galactono-1,4-lactone + O2 <=> L-ascorbate + Hydrogen peroxide + H+  (cytoplasm)
   Genes: WP_004246101.1

7. ATP:D-galacturonate 1-phosphotransferase
   ATP + D-Galacturonate <=> ADP + D-Galacturonate 1-phosphate  (cytoplasm)
   Genes: WP_004247591.1

8. ATP:D-ribulose-5-phosphate 1-phosphotransferase, EC 2.7.1.19
   ATP + D-ribulose 5-phosphate(2-) <=> ADP + H+ + D-Ribulose 1,5-bisphosphate  (cytoplasm)
   Genes: WP_004246875.1 or D491_RS0112185

9. L-ribulose-5-phosphate 3-epimerase
   L-Ribulose 5-phosphate <=> L-Xylulose 5-phosphate  (cytoplasm)
   Genes: 1245027.3.2574_38.peg

10. UDPglucoseNAD+ oxidoreductase, EC 1.1.1.22
   H2O + 2 NAD+ + UDPglucose <=> 3 H+ + 2 NADH + UDP-D-glucuronate  (cytoplasm)
   Genes: D491_RS0114795 or WP_017628693.1

11. xylose isomerase, EC 5.3.1.5
   aldehydo-D-xylose <=> D-xylulose  (cytoplasm)
   Genes: D491_RS0105015 or WP_012367934.1 or WP_004246230.1 or D491_RS0111335 or WP_004249156.1

Genes: D491_RS0106990, D491_RS0100830, D491_RS0100765, WP_017627908.1, D491_RS0100835, D491_RS0104680, WP_004246101.1, WP_004247591.1, WP_004246875.1, D491_RS0112185, 1245027.3.2574_38.peg, D491_RS0114795, WP_017628693.1, D491_RS0105015, WP_012367934.1, WP_004246230.1, D491_RS0111335, WP_004249156.1

Subsystem: Pentose and glucuronate interconversions